One subsystem of Path2Models BMID000000140929, a genome-scale metabolic model of Desulfotomaculum reducens (strain MI-1): 1 reaction and 2 genes.
The model assigns no subsystems; reactions are grouped by the KEGG pathway of their KEGG reaction, so a group may be only a fragment of its pathway. Arrows are two-way because the pipeline did not curate directions.

reaction | equation | compartment | EC | gene rule | PMID
dTDPglucose 4,6-hydro-lyase | H2O + dTDP-4-dehydro-6-deoxy-alpha-D-glucose ⇌ dTDP-alpha-D-glucose | intracellular | 4.2.1.46 | Dred_3035 or MetaCyc_GHP6_3124_MONOMER | -

Subsystem: Biosynthesis of vancomycin group antibiotics